One subsystem of SRR9205686.asm1 (Gibbons-Lab/2021_microbiome_course_data), a genome-scale metabolic model of an organism or community that the file does not name: 10 reactions and 6 genes.
The model file names no subsystems; reactions are grouped by the subsystem or pathway that their identifiers have in BiGG, VMH, KEGG or MetaCyc, so a group may be only a fragment of its pathway.

1. L-arginine transport via ABC system, EC 3.6.3.21
   L-Arginine [extracellular space] + ATP [cytosol] + H2O [cytosol] => ADP [cytosol] + L-Arginine [cytosol] + H+ [cytosol] + Phosphate [cytosol]
   Genes: k141_24_97 or k141_50_37 or k141_59_98 or k141_80_14
   Rhea 29879, 29880; MetaNetX MNXR95952

2. L-asparagine transport via ABC system
   L-Asparagine [extracellular space] + ATP [cytosol] + H2O [cytosol] => ADP [cytosol] + L-Asparagine [cytosol] + H+ [cytosol] + Phosphate [cytosol]
   Genes: k141_24_97 or k141_59_98 or k141_80_14
   MetaNetX MNXR96065

3. Glycine transport via ABC system
   ATP [cytosol] + Glycine [extracellular space] + H2O [cytosol] => ADP [cytosol] + Glycine [cytosol] + H+ [cytosol] + Phosphate [cytosol]
   Genes: k141_24_97 or k141_59_98 or k141_80_14
   MetaNetX MNXR100367

4. L-lysine transport via ABC system, EC 3.6.3.21
   ATP [cytosol] + H2O [cytosol] + L-Lysine [extracellular space] => ADP [cytosol] + H+ [cytosol] + L-Lysine [cytosol] + Phosphate [cytosol]
   Genes: k141_24_97 or k141_59_98 or k141_80_14
   Rhea 29887, 29888; MetaNetX MNXR101265

5. NAabc
   ATP [cytosol] + H2O [cytosol] + Sodium [extracellular space] => ADP [cytosol] + H+ [cytosol] + Sodium [cytosol] + Phosphate [cytosol]
   Genes: k141_63_239

6. PHEabc
   ATP [cytosol] + H2O [cytosol] + L-Phenylalanine [extracellular space] => ADP [cytosol] + H+ [cytosol] + L-Phenylalanine [cytosol] + Phosphate [cytosol]
   Genes: k141_24_97 or k141_59_98 or k141_80_14

7. L-serine transport via ABC system
   ATP [cytosol] + H2O [cytosol] + L-Serine [extracellular space] => ADP [cytosol] + H+ [cytosol] + Phosphate [cytosol] + L-Serine [cytosol]
   Genes: k141_24_97 or k141_59_98 or k141_80_14
   MetaNetX MNXR104351

8. L-threonine transport via ABC system
   ATP [cytosol] + H2O [cytosol] + L-Threonine [extracellular space] => ADP [cytosol] + H+ [cytosol] + Phosphate [cytosol] + L-Threonine [cytosol]
   Genes: k141_24_97 or k141_59_98 or k141_66_10 or k141_80_14
   MetaNetX MNXR104849

9. TRPabc
   ATP [cytosol] + H2O [cytosol] + L-Tryptophan [extracellular space] => ADP [cytosol] + H+ [cytosol] + Phosphate [cytosol] + L-Tryptophan [cytosol]
   Genes: k141_24_97 or k141_59_98 or k141_80_14

10. TYRabc
   ATP [cytosol] + H2O [cytosol] + L-Tyrosine [extracellular space] => ADP [cytosol] + H+ [cytosol] + Phosphate [cytosol] + L-Tyrosine [cytosol]
   Genes: k141_24_97 or k141_59_98 or k141_80_14

Genes: k141_24_97, k141_50_37, k141_59_98, k141_80_14, k141_63_239, k141_66_10

Subsystem: ATP-driven transport